Pyrimidine synthesis in Staphylococcus aureus M1010
Subsystem of AGORA2 Staphylococcus aureus M1010, a genome-scale metabolic model of Staphylococcus aureus M1010, version 2.01. It holds 23 reactions and 14 genes.

1. Carbamoyl-Phosphate Synthase (Glutamine-Hydrolysing) (CBPS), EC 6.3.5.5
   2 ATP + L-glutamine + H2O + Bicarbonate -> 2 ADP + Carbamoyl phosphate + L-glutamate + 2 H+ + phosphate  (cytosol)
   Genes: 1158708.3.700_4.peg or 1158708.3.701_1.peg

2. aspartate carbamoyltransferase (ASPCT), EC 2.1.3.2
   L-aspartate + Carbamoyl phosphate -> N-Carbamoyl-L-aspartate + H+ + phosphate  (cytosol)
   Genes: 1158708.3.698_5.peg

3. Dihydroorotase (DHORTS), EC 3.5.2.3
   (S)-dihydroorotate + H2O <-> N-Carbamoyl-L-aspartate + H+  (cytosol)
   Genes: 1158708.3.699_6.peg

4. CTP Synthase (Glutamine) (CTPS2), EC 6.3.4.2
   ATP + L-glutamine + H2O + UTP -> ADP + CTP + L-glutamate + 2 H+ + phosphate  (cytosol)
   Genes: 1158708.3.1605_19.peg

5. dihydoorotic acid dehydrogenase (quinone8) (DHORD2), EC 1.3.5.2
   (S)-dihydroorotate + Ubiquinone-8 -> Orotate + Ubiquinol-8  (cytosol)
   Genes: 1158708.3.2059_12.peg

6. Orotidine-5-phosphate pyrophosphate phosphoribosyltransferase (OROTPT), EC 2.4.2.10
   Orotate + 5-Phospho-alpha-D-ribose 1-diphosphate -> Orotidine 5-phosphate + Diphosphate  (cytosol)
   Genes: 1158708.3.703_13.peg

7. Orotidine-5-Phosphate Decarboxylase (OMPDC), EC 4.1.1.23
   H+ + Orotidine 5-phosphate -> CO2 + UMP  (cytosol)
   Genes: 1158708.3.702_14.peg

8. dihydroorotic acid (menaquinone-8) (DHORD5), EC 1.3.5.2
   (S)-dihydroorotate + Menaquinone 8 -> Menaquinol 8 + Orotate  (cytosol)
   Genes: 1158708.3.2059_12.peg

9. Uridine Kinase (ATP:Uridine) (URIK1), EC 2.7.1.213, 2.7.1.48
   ATP + Uridine -> ADP + H+ + UMP  (cytosol)
   Genes: U53_RS09550

10. cytidine kinase (dCTP:Cytidine) (URIK10), EC 2.7.1.48
   Cytidine + dCTP -> CMP + dCDP + H+  (cytosol)
   Genes: U53_RS09550

11. cytidine kinase (dUTP:Cytidine) (URIK11), EC 2.7.1.48
   Cytidine + dUTP -> CMP + dUDP + H+  (cytosol)
   Genes: U53_RS09550

12. cytidine kinase (dATP:Cytidine) (URIK12), EC 2.7.1.48
   Cytidine + dATP -> CMP + dADP + H+  (cytosol)
   Genes: U53_RS09550

13. cytidine kinase (dGTP:Cytidine) (URIK13), EC 2.7.1.48
   Cytidine + dGTP -> CMP + dGDP + H+  (cytosol)
   Genes: U53_RS09550

14. cytidine kinase (dTTP:Cytidine) (URIK14), EC 2.7.1.48
   Cytidine + dTTP -> CMP + dTDP + H+  (cytosol)
   Genes: U53_RS09550

15. uridine kinase (GTP:Uridine) (URIK2), EC 2.7.1.48
   GTP + Uridine -> GDP + H+ + UMP  (cytosol)
   Genes: U53_RS09550

16. uridine kinase (ITP:Uridine) (URIK3), EC 2.7.1.48
   ITP(3-) + Uridine -> H+ + IDP(3-) + UMP  (cytosol)
   Genes: U53_RS09550

17. uridine kinase (UTP:Uridine) (URIK4), EC 2.7.1.48
   Uridine + UTP -> H+ + UDP + UMP  (cytosol)
   Genes: U53_RS09550

18. uridine kinase (dCTP:Uridine) (URIK5), EC 2.7.1.48
   dCTP + Uridine -> dCDP + H+ + UMP  (cytosol)
   Genes: U53_RS09550

19. uridine kinase (dUTP:Uridine) (URIK6), EC 2.7.1.48
   dUTP + Uridine -> dUDP + H+ + UMP  (cytosol)
   Genes: U53_RS09550

20. uridine kinase (dATP:Uridine) (URIK7), EC 2.7.1.48
   dATP + Uridine -> dADP + H+ + UMP  (cytosol)
   Genes: U53_RS09550

21. uridine kinase (dGTP:Uridine) (URIK8), EC 2.7.1.48
   dGTP + Uridine -> dGDP + H+ + UMP  (cytosol)
   Genes: U53_RS09550

22. uridine kinase (dTTP:Uridine) (URIK9), EC 2.7.1.48
   dTTP + Uridine -> dTDP + H+ + UMP  (cytosol)
   Genes: U53_RS09550

23. yUMP synthetase (YUMPS), EC 4.2.1.70
   alpha-D-Ribose 5-phosphate + uracil <-> H2O + Pseudouridine 5-phosphate  (cytosol)
   Genes: (U53_RS07880 and U53_RS12595) or (U53_RS07510 and unknown gene and U53_RS08970 and unknown genes and U53_RS10230)

Genes: 1158708.3.698_5.peg, 1158708.3.700_4.peg, 1158708.3.701_1.peg, 1158708.3.1605_19.peg, 1158708.3.2059_12.peg, 1158708.3.699_6.peg, 1158708.3.702_14.peg, 1158708.3.703_13.peg, U53_RS09550, U53_RS07880, U53_RS12595, U53_RS07510, U53_RS08970, U53_RS10230